iCB925 (desmondlun/MOST): Folate biosynthesis
Organism: an organism or community that the file does not name
18 reactions and 12 genes.

- chor + gln-L → 4adcho + glu-L in the cytoplasm. 4-amino-4-deoxychorismate synthase (EC 2.6.1.85), encoded by Cbei_4119 or Cbei_4120.
- 4adcho → 4abz + h + pyr in the cytoplasm. 4-aminobenzoate synthase (EC 4.1.3.38), encoded by Cbei_4118 or Cbei_1111.
- 2ahhmp + 4abz → dhpt + h2o in the cytoplasm. Dihydropteroate synthase, encoded by Cbei_0206.
- atp + dhpt + glu-L → adp + dhf + h + pi in the cytoplasm. Dihydrofolate synthase (EC 6.3.2.12), encoded by Cbei_1784.
- 2ahhmd + 4abz → dhpt + ppi in the cytoplasm. Dihydropteroate synthase (EC 2.5.1.15), encoded by Cbei_0206.
- atp + glu-L + thf ⇌ adp + h + pi + thfglu in the cytoplasm. TetrahydrofolateL glutamate gamma ligase  ADP forming (EC 6.3.2.17), encoded by Cbei_1784.
- dhnpt → 2ahhmp + gcald in the cytoplasm. Dihydroneopterin aldolase, encoded by Cbei_0207.
- 2ahhmp + atp → 2ahhmd + amp + h in the cytoplasm. 2-amino-4-hydroxy-6-hydroxymethyldihydropteridine diphosphokinase, encoded by Cbei_0207.
- dhbpt + h + nadh → nad + thbpt in the cytoplasm. 6,7-dihydropteridine reductase (EC 1.5.1.34), encoded by Cbei_0346 or Cbei_3057.
- fol + nadh → dhf + nad in the cytoplasm. FOLR2x, encoded by Cbei_4953.
- gtp + h + h2o → faptp in the cytoplasm. GTP89H, encoded by Cbei_2540.
- faptp + h2o → for + 2 h + ptp in the cytoplasm. FAPNTPDH, encoded by Cbei_2540.
- ptp → 25diamoxpyrm in the cytoplasm. Glutamate dehydrogenase (EC 1.4.1.2, 1.4.1.3, 1.4.1.4), encoded by Cbei_2540.
- 25diamoxpyrm → ahdt + h2o in the cytoplasm. AHDHPT, encoded by Cbei_2540.
- ahdt → 6pthp + pppi in the cytoplasm. 6-pyruvoyltetrahydropterin synthase (EC 4.2.3.12), encoded by Cbei_2538.
- gtp + h2o → ahdt + for + h in the cytoplasm. GTP cyclohydrolase I (EC 3.5.4.16), encoded by Cbei_2540.
- fol + h + 2 nadh → 2 nad + thf in the cytoplasm. THFORx, encoded by Cbei_4953.
- fol + h + 2 nadph → 2 nadp + thf in the cytoplasm. THFORy, encoded by Cbei_4953.